Achromobacter xylosoxidans GCA_900009125.1 (cristalzucsd/Achromobacter_xylosoxidans): Cysteine Metabolism
Organism: Achromobacter xylosoxidans
13 reactions and 32 genes.
The model file names no subsystems; reactions are grouped by the subsystem or pathway that their identifiers have in BiGG, VMH, KEGG or MetaCyc, so a group may be only a fragment of its pathway.

1. Serine O-acetyltransferase (SERAT), EC 2.3.1.30
   L-Serine + Acetyl-CoA <-> O-Acetyl-L-serine + CoA  (cytoplasm)
   Genes: G_CUR78323__46__1

2. Cysteine synthase (CYSS), EC 2.5.1.47, 2.5.1.65
   Hydrogen sulfide + O-Acetyl-L-serine -> Acetate + H+ + L-Cysteine  (cytoplasm)
   Genes: G_CUR71033__46__1

3. Cysteine Desulfhydrase (CYSDS), EC 4.4.1.28, 4.4.1.8, 4.4.1.1
   L-Cysteine + H2O -> Ammonium + Hydrogen sulfide + Pyruvate  (cytoplasm)
   Genes: G_CUR72479__46__1 or G_CUR76416__46__1 or G_CUR76271__46__1 or G_CUR72651__46__1

4. Cysteine transaminase (CYSTA), EC 2.6.1.3, 2.6.1.1
   2-Oxoglutarate + L-Cysteine -> L-Glutamate + Mercaptopyruvate  (cytoplasm)
   Genes: G_CUR71998__46__1 or G_CUR71454__46__1 or G_CUR74945__46__1 or G_CUR76614__46__1 or G_CUR76426__46__1 or G_CUR76426__46__1 or G_CUR76699__46__1 or G_CUR77441__46__1 or G_CUR77908__46__1 or G_CUR78156__46__1 or G_CUR78686__46__1 or G_CUR78686__46__1 or G_CUR73018__46__1 or G_CUR72640__46__1

5. 3-mercaptopyruvate sulfurtransferase (MCPST), EC 2.8.1.2
   Hydrogen cyanide + Mercaptopyruvate -> Thiocyanate + H+ + Pyruvate  (cytoplasm)
   Genes: G_CUR70958__46__1

6. Alanyl aminopeptidase (cys-gly) (AMPTASECG), EC 3.4.11.2, 3.4.13.18, 3.4.11.23, 3.4.11.1, 3.4.13.-
   Cys Gly + H2O -> L-Cysteine + Glycine  (cytoplasm)
   Genes: G_CUR71176__46__1 or G_CUR70876__46__1 or G_CUR75475__46__1 or G_CUR76893__46__1

7. Sulfate adenyltransferase (SADT2), EC 2.7.7.4
   ATP + H2O + Sulfate + GTP -> Phosphate + GDP + Diphosphate + Adenosine 5'-phosphosulfate  (cytoplasm)
   Genes: G_CUR71015__46__1 and G_CUR71014__46__1

8. Adenylyl-sulfate kinase (ADSK), EC 2.7.1.25
   ATP + Adenosine 5'-phosphosulfate -> H+ + ADP + 3'-Phosphoadenylyl sulfate  (cytoplasm)

9. Phosphoadenylyl-sulfate reductase (thioredoxin) (PAPSR), EC 1.8.4.8
   3'-Phosphoadenylyl sulfate + Reduced thioredoxin -> 2 H+ + Sulfite + Oxidized thioredoxin + Adenosine 3',5'-bisphosphate  (cytoplasm)
   Genes: (G_CUR71016__46__1 and G_CUR74332__46__1) or G_CUR75728__46__1

10. 3',5'-bisphosphate nucleotidase (BPNT), EC 3.1.3.7, 3.1.3.97
   Adenosine 3',5'-bisphosphate + H2O -> Phosphate + AMP  (cytoplasm)

11. Sulfite reductase (NADPH2) (SULR), EC 1.8.1.2
   5 H+ + Sulfite + 3 NADPH -> Hydrogen sulfide + 3 NADP+ + 3 H2O  (cytoplasm)
   Genes: G_CUR73107__46__1

12. Phosphoadenylyl-sulfate reductase (glutaredoxin) (PAPSR2), EC 1.8.4.8
   Glutaredoxin (reduced) + 3'-Phosphoadenylyl sulfate -> 2 H+ + Sulfite + Adenosine 3',5'-bisphosphate + Glutaredoxin (oxidized)  (cytoplasm)
   Genes: (G_CUR71016__46__1 and G_CUR73047__46__1) or (G_CUR73096__46__1 and G_CUR71016__46__1)

13. D-cysteine desulfhydrase (CYSDDS), EC 4.4.1.15
   D-Cysteine + H2O -> Ammonium + Hydrogen sulfide + Pyruvate  (cytoplasm)
   Genes: G_CUR71109__46__1